AGORA2 Brachyspira pilosicoli B2904, a genome-scale metabolic model of Brachyspira pilosicoli B2904: subsystems with one or two reactions

1. 4-Nitrophenyl phosphate phosphohydrolase, EC 3.1.3.1, 3.1.3.2, 3.1.3.41
   4-nitrophenyl phosphate(2-) + H2O => H+ + phosphate + 4-Hydroxynitrobenzene, p-Nitrophenol  (cytosol)
   Genes: g.24488.CDS.2293
2. Acylamide aminohydrolase, EC 3.5.1.4
   Benzamide + H2O => benzoate + Ammonium  (cytosol)
   Genes: g.24488.CDS.2364
Subsystem: Aminobenzoate degradation

1. Benzamide diffusion extracellular to periplasm
   Benzamide [extracellular space] <=> Benzamide [periplasm]
Subsystem: Transport, extracellular

1. 4-carboxymuconolactone decarboxylase, EC 4.1.1.44
   2-Carboxy-2,5-dihydro-5-oxofuran-2-acetate + H+ => 5-Oxo-4,5-dihydrofuran-2-acetate + CO2  (cytosol)
   Genes: g.24488.CDS.193
Subsystem: Benzoate degradation

1. Coproporphyrinogen Oxidase (O2 Required), EC 1.3.3.3
   Coproporphyrinogen III + 2 H+ + O2 => 2 CO2 + 2 H2O + Protoporphyrinogen IX  (cytosol)
   Genes: g.24488.CDS.495 or g.24488.CDS.228 or g.24488.CDS.376
2. Ferrochelatase, Cytosol
   Fe2+ + Protoporphyrin => 2 H+ + Protoheme  (cytosol)
   Genes: g.24488.CDS.1398
Subsystem: Heme synthesis

1. Glucose-1-Phosphate Thymidylyltransferase, EC 2.7.7.24
   dTTP + D-Glucose 1-phosphate + H+ => dTDP-glucose(2-) + Diphosphate  (cytosol)
   Genes: g.24488.CDS.2258
2. DTDPglucose 4, 6-Dehydratase, EC 4.2.1.46
   dTDP-glucose(2-) => dTDP-4-dehydro-6-deoxy-alpha-D-glucose(2-) + H2O  (cytosol)
   Genes: g.24488.CDS.2279
Subsystem: Nucleotide sugar metabolism

1. B-galactosidase (Lactulose)
   H2O + Lactulose => D-Fructose + D-Galactose  (cytosol)
   Genes: 1133568.3.1520_12.peg
Subsystem: Heparan sulfate degradation

1. Glutamyl-tRNA synthetase, EC 6.1.1.17
   ATP + L-glutamate + tRNA (Glu) => AMP + L-Glutamyl-tRNA(Glu) + Diphosphate  (cytosol)
   Genes: g.24488.CDS.1631
Subsystem: tRNA Charging

1. isochorismatase, EC 3.3.2.1
   H2O + Isochorismate => 2,3-Dihydro-2,3-dihydroxybenzoate + Pyruvate  (cytosol)
   Genes: g.24488.CDS.2653
Subsystem: Biosynthesis of siderophore group nonribosomal peptides

1. Mevalonate Kinase (ATP) Cytosol
   ATP + (R)-mevalonate => (R)-5-phosphonatomevalonate(3-) + ADP + H+  (cytosol)
   Genes: g.24488.CDS.1721
Subsystem: Squalene and cholesterol synthesis

1. Sialidase, Cytosol (Neu2)
   GT1b + H2O => N-acetylneuraminate + GD1b  (cytosol)
   Genes: g.24488.CDS.2432
Subsystem: O-glycan degradation

1. Peroxidase (Multiple Substrates), EC 1.11.1.21, 1.11.1.6, 1.11.1.7
   Hydrogen peroxide + methanol => formaldehyde + 2 H2O  (cytosol)
   Genes: g.24488.CDS.1729
Subsystem: Miscellaneous

1. NADPH protein-disulfide oxidoreductase
   NADP+ + Protein dithiol <=> H+ + NADPH + Protein disulfide  (cytosol)
   Genes: g.24488.CDS.1325 or g.24488.CDS.327
2. Peptide-methionine thioredoxin-disulfide S-oxidoreductase
   H2O + Peptide-L-methionine + Oxidized thioredoxin <=> Peptide-L-methionine (R)-S-oxide + Reduced thioredoxin  (cytosol)
   Genes: g.24488.CDS.2535 or g.24488.CDS.584
Subsystem: Others

1. Retinol Dehydrogenase (All-Trans), EC 1.1.1.1, 1.1.1.105
   NAD+ + All-trans-Retinol <=> H+ + NADH + All-trans-Retinal  (cytosol)
   Genes: g.24488.CDS.2090 or g.24488.CDS.2376 or g.24488.CDS.2268 or g.24488.CDS.136 or g.24488.CDS.506 or g.24488.CDS.588
Subsystem: Vitamin A metabolism

1. Sedoheptulose 1,7-bisphosphate 1-phosphohydrolase
   H2O + Sedoheptulose 1,7-bisphosphate => phosphate + Sedoheptulose 7-phosphate  (cytosol)
   Genes: g.24488.CDS.62 or g.24488.CDS.2511
Subsystem: Carbon fixation in photosynthetic organisms

1. Se-Adenosylselenohomocysteine Hydrolase, EC 3.3.1.1
   H2O + Se-Adenosylselenohomocysteine => Adenosine + Selenohomocysteine  (cytosol)
   Genes: g.24488.CDS.2653
2. Selenophosphate Synthase, EC 2.7.9.3
   ATP + H2O + Selenide => AMP + phosphate + Selenophosphate  (cytosol)
   Genes: g.24488.CDS.254
Subsystem: Selenoamino acid metabolism

1. Thioredoxin reductase (EC 1.8.1.9)
   H+ + NADPH + Oxidized thioredoxin <=> NADP+ + Reduced thioredoxin  (cytosol)
   Genes: g.24488.CDS.944 or g.24488.CDS.2563 or g.24488.CDS.1926
2. Thiosulfate thiol sulfurtransferase
   2 Reduced glutathione + thiosulfate(2-) <=> Oxidized glutathione + Hydrogen sulfide + Sulfite  (cytosol)
   Genes: g.24488.CDS.1597 or g.24488.CDS.2649 or g.24488.CDS.1190
Subsystem: Sulfur metabolism

1. Alcohol Dehydrogenase Bile Acid Biosynthesis
   NAD+ + 5beta-cholestane-3alpha,7alpha,26-triol <=> H+ + NADH + 3alpha,7alpha-dihydroxy-5beta-cholestan-26-al  (cytosol)
   Genes: g.24488.CDS.588 or g.24488.CDS.136 or g.24488.CDS.506 or g.24488.CDS.2090 or g.24488.CDS.2268 or g.24488.CDS.2376
Subsystem: Bile acid synthesis